One subsystem of 1867846.3 (emmamglass/ProbioticsAndWomensHealth), a genome-scale metabolic model of Legionella clemsonensis: 3 reactions and 4 genes.
The model file names no subsystems; reactions are grouped by the subsystem or pathway that their identifiers have in BiGG, VMH, KEGG or MetaCyc, so a group may be only a fragment of its pathway.
Gene identifiers with a prefix, such as lha:LHA_0415, appear to be sequence matches in KEGG and can belong to other species.

1. Putrescine:putrescine 4-aminobutyltransferase (ammonia-forming), EC 2.5.1.44
   2 Putrescine ⇌ Homospermidine + NH3  (cytosol)
   Genes: lha:LHA_0415 or lcd:clem_13880 or lcd:clem_13100

2. (S)-2-Amino-6-Oxohexanoate Hydro-Lyase (Spontaneous), EC 1.4.1.18
   delta1-Piperideine-6-L-carboxylate + H2O + H+ ⇌ 2-Aminoadipate 6-semialdehyde  (cytosol)
   Genes: dov:DSCO28_39180

3. L-Lysine:NAD+ 6-oxidoreductase (deaminating), EC 1.4.1.18
   H2O + NAD + L-Lysine ⇌ Allysine + NADH + NH3 + H+  (cytosol)
   Genes: dov:DSCO28_39180

Subsystem: Tropane, piperidine and pyridine alkaloid biosynthesis